SRR9275288.asm1 (Gibbons-Lab/2021_microbiome_course_data): Cell Envelope Biosynthesis
Organism: an organism or community that the file does not name
43 reactions and 25 genes.
The model file names no subsystems; reactions are grouped by the subsystem or pathway that their identifiers have in BiGG, VMH, KEGG or MetaCyc, so a group may be only a fragment of its pathway.

reaction | equation | compartment | EC | gene rule | PMID
ALAALAr: D-alanine-D-alanine ligase (reversible) | 2 D-Alanine + ATP ⇌ ADP + D-Alanyl-D-alanine + H+ + Phosphate | cytosol | 6.3.2.4 | k141_19_72 | -
UGMDDS: UDP-N-acetylmuramoyl-L-alanyl-D-glutamyl-meso-2,6-diaminopimeloyl-D-alanyl-D-alanine synthetase | D-Alanyl-D-alanine + ATP + UDP-N-acetylmuramoyl-L-alanyl-D-gamma-glutamyl-meso-2,6-diaminopimelate → ADP + H+ + Phosphate + UDP-N-acetylmuramoyl-L-alanyl-D-glutamyl-meso-2,6-diaminopimeloyl-D-alanyl-D-alanine | cytosol | 6.3.2.10 | k141_39_268 | -
PAPPT3: Phospho-N-acetylmuramoyl-pentapeptide-transferase (meso-2,6-diaminopimelate) | Undecaprenyl phosphate + UDP-N-acetylmuramoyl-L-alanyl-D-glutamyl-meso-2,6-diaminopimeloyl-D-alanyl-D-alanine → Undecaprenyl-diphospho-N-acetylmuramoyl-L-alanyl-D-glutamyl-meso-2,6-diaminopimeloyl-D-alanyl-D-alanine + UMP | cytosol | 2.7.8.13 | k141_39_267 | -
UAGPT3: UDP-N-acetylglucosamine-N-acetylmuramyl-(pentapeptide)pyrophosphoryl-undecaprenol N-acetylglucosamine transferase | UDP-N-acetyl-D-glucosamine + Undecaprenyl-diphospho-N-acetylmuramoyl-L-alanyl-D-glutamyl-meso-2,6-diaminopimeloyl-D-alanyl-D-alanine → H+ + Undecaprenyl-diphospho-N-acetylmuramoyl-(N-acetylglucosamine)-L-ala-D-glu-meso-2,6-diaminopimeloyl-D-ala-D-ala + UDP | cytosol | 2.4.1.227 | k141_39_264 | -
FACOAE100: Fatty-acid-CoA thioesterase (decanoate) | Decanoyl-CoA (n-C10:0CoA) + H2O → Coenzyme A + Decanoate (n-C10:0) + H+ | cytosol | 3.1.2.2 | k141_23_265 | -
FACOAE60: Fatty-acid-CoA thioesterase (hexanoate) | H2O + Hexanoyl-CoA (n-C6:0CoA) → Coenzyme A + H+ + Hexanoate (n-C6:0) | cytosol | - | k141_23_265 | -
FACOAE80: Fatty-acid-CoA thioesterase (octanoate) | H2O + Octanoyl-CoA (n-C8:0CoA) → Coenzyme A + H+ + Octanoate (n-C8:0) | cytosol | - | k141_23_265 | -
AACPS9: Acyl-[acyl-carrier-protein] synthetase  (n-C8:0) | Acyl carrier protein + ATP + Octanoate (n-C8:0) → AMP + Octanoyl-ACP (n-C8:0ACP) + Diphosphate | cytosol | 6.2.1. | k141_13_21 | -
FA80ACPHi: Fatty-acyl-ACP hydrolase | H2O + Octanoyl-ACP (n-C8:0ACP) → Acyl carrier protein + H+ + Octanoate (n-C8:0) | cytosol | 3.1.2.21 | - | -
AACPS2: Acyl-[acyl-carrier-protein] synthetase  (n-C14:1) | Acyl carrier protein + ATP + Tetradecenoate (n-C14:1) → AMP + Diphosphate + Cis-tetradec-7-enoyl-[acyl-carrier protein] (n-C14:1) | cytosol | 6.2.1.20 | k141_13_21 | -
FA141ACPHi: Fatty-acyl-ACP hydrolase | H2O + Cis-tetradec-7-enoyl-[acyl-carrier protein] (n-C14:1) → Acyl carrier protein + H+ + Tetradecenoate (n-C14:1) | cytosol | 3.1.2.14 | k141_19_1 and k141_35_1 | -
AACPS4: Acyl-[acyl-carrier-protein] synthetase  (n-C16:1) | Acyl carrier protein + ATP + Hexadecenoate (n-C16:1) → AMP + Cis-hexadec-9-enoyl-[acyl-carrier protein] (n-C16:1) + Diphosphate | cytosol | - | k141_13_21 | -
FA161ACPHi: Fatty-acyl-ACP hydrolase | H2O + Cis-hexadec-9-enoyl-[acyl-carrier protein] (n-C16:1) → Acyl carrier protein + H+ + Hexadecenoate (n-C16:1) | cytosol | 3.1.2.14 | k141_19_1 and k141_35_1 | -
AACPS7: Acyl-[acyl-carrier-protein] synthetase  (n-C12:0) | Acyl carrier protein + ATP + Dodecanoate (n-C12:0) → AMP + Dodecanoyl-ACP (n-C12:0ACP) + Diphosphate | cytosol | 6.2.1. | k141_13_21 | -
FA120ACPHi: Fatty-acyl-ACP hydrolase | Dodecanoyl-ACP (n-C12:0ACP) + H2O → Acyl carrier protein + Dodecanoate (n-C12:0) + H+ | cytosol | 3.1.2.21 | k141_19_1 and k141_35_1 | -
FACOAL120t2pp: Fatty-acid-CoA ligase (dodecanoate transport via vectoral Co-A coupling) | ATP [cytosol] + Coenzyme A [cytosol] + Dodecanoate (n-C12:0) [periplasm] + H+ [periplasm] → AMP [cytosol] + Dodecanoyl-CoA (n-C12:0CoA) [cytosol] + H+ [cytosol] + Diphosphate [cytosol] | several | - | k141_41_127 or k141_41_179 | -
FACOAE120: Fatty-acid-CoA thioesterase (dodecanoate) | Dodecanoyl-CoA (n-C12:0CoA) + H2O → Coenzyme A + Dodecanoate (n-C12:0) + H+ | cytosol | 3.1.2.2 | k141_23_265 | -
FACOAL140t2pp: Fatty-acid-CoA ligase (tetradecanoate transport via vectoral Co-A coupling) | ATP [cytosol] + Coenzyme A [cytosol] + H+ [periplasm] + Tetradecanoate (n-C14:0) [periplasm] → AMP [cytosol] + H+ [cytosol] + Diphosphate [cytosol] + Tetradecanoyl-CoA (n-C14:0CoA) [cytosol] | several | - | k141_41_127 or k141_41_179 | -
FACOAE140: Fatty-acid-CoA thioesterase (tetradecanoate) | H2O + Tetradecanoyl-CoA (n-C14:0CoA) → Coenzyme A + H+ + Tetradecanoate (n-C14:0) | cytosol | 3.1.2.2 | k141_23_265 | -
FACOAL141t2pp: Fatty-acid-CoA ligase (tetradecenoate transport via vectoral Co-A coupling) | ATP [cytosol] + Coenzyme A [cytosol] + H+ [periplasm] + Tetradecenoate (n-C14:1) [periplasm] → AMP [cytosol] + H+ [cytosol] + Diphosphate [cytosol] + Tetradecenoyl-CoA (n-C14:1CoA) [cytosol] | several | - | k141_41_127 or k141_41_179 | -
FACOAE141: Fatty-acid-CoA thioesterase (tetradecenoate) | H2O + Tetradecenoyl-CoA (n-C14:1CoA) → Coenzyme A + H+ + Tetradecenoate (n-C14:1) | cytosol | - | k141_23_265 | -
FACOAL160t2pp: Fatty-acid-CoA ligase (hexadecanoate transport via vectoral Co-A coupling) | ATP [cytosol] + Coenzyme A [cytosol] + H+ [periplasm] + Hexadecanoate (n-C16:0) [periplasm] → AMP [cytosol] + H+ [cytosol] + Palmitoyl-CoA (n-C16:0CoA) [cytosol] + Diphosphate [cytosol] | several | - | k141_41_127 or k141_41_179 | -
FACOAE160: Fatty-acid-CoA thioesterase (hexadecanoate) | H2O + Palmitoyl-CoA (n-C16:0CoA) → Coenzyme A + H+ + Hexadecanoate (n-C16:0) | cytosol | 3.1.2.2, 3.1.2.22 | k141_23_265 | -
FACOAL161t2pp: Fatty-acid-CoA ligase (hexadecenoate transport via vectoral Co-A coupling) | ATP [cytosol] + Coenzyme A [cytosol] + H+ [periplasm] + Hexadecenoate (n-C16:1) [periplasm] → AMP [cytosol] + H+ [cytosol] + Hexadecenoyl-CoA (n-C16:1CoA) [cytosol] + Diphosphate [cytosol] | several | - | k141_41_127 or k141_41_179 | -
FACOAE161: Fatty-acid-CoA thioesterase (hexadecenoate) | H2O + Hexadecenoyl-CoA (n-C16:1CoA) → Coenzyme A + H+ + Hexadecenoate (n-C16:1) | cytosol | - | k141_23_265 | -
FACOAL180t2pp: Fatty-acid-CoA ligase (octadecanoate transport via vectoral Co-A coupling) | ATP [cytosol] + Coenzyme A [cytosol] + H+ [periplasm] + Octadecanoate (n-C18:0) [periplasm] → AMP [cytosol] + H+ [cytosol] + Diphosphate [cytosol] + Stearoyl-CoA (n-C18:0CoA) [cytosol] | several | - | k141_41_127 or k141_41_179 | -
FACOAE180: Fatty-acid-CoA thioesterase (octadecanoate) | H2O + Stearoyl-CoA (n-C18:0CoA) → Coenzyme A + H+ + Octadecanoate (n-C18:0) | cytosol | 3.1.2.2 | k141_23_265 | -
FACOAL181t2pp: Fatty-acid-CoA ligase (octadecenoate transport via vectoral Co-A coupling) | ATP [cytosol] + Coenzyme A [cytosol] + H+ [periplasm] + Octadecenoate (n-C18:1) [periplasm] → AMP [cytosol] + H+ [cytosol] + Octadecenoyl-CoA (n-C18:1CoA) [cytosol] + Diphosphate [cytosol] | several | - | k141_41_127 or k141_41_179 | -
FACOAE181: Fatty-acid-CoA thioesterase (octadecenoate) | H2O + Octadecenoyl-CoA (n-C18:1CoA) → Coenzyme A + H+ + Octadecenoate (n-C18:1) | cytosol | - | k141_23_265 | -
G1PACT: Glucosamine-1-phosphate N-acetyltransferase | Acetyl-CoA + D-Glucosamine 1-phosphate → N-Acetyl-D-glucosamine 1-phosphate + Coenzyme A + H+ | cytosol | 2.3.1.157, 2.3.1.4 | k141_41_282 | -
UAGDP: UDP-N-acetylglucosamine diphosphorylase | N-Acetyl-D-glucosamine 1-phosphate + H+ + UTP → Diphosphate + UDP-N-acetyl-D-glucosamine | cytosol | 2.7.7.23 | k141_41_282 | -
UAGCVT: UDP-N-acetylglucosamine 1-carboxyvinyltransferase | Phosphoenolpyruvate + UDP-N-acetyl-D-glucosamine → Phosphate + UDP-N-acetyl-3-O-(1-carboxyvinyl)-D-glucosamine | cytosol | 2.5.1.7 | k141_19_75 | -
UAPGR: UDP-N-acetylenolpyruvoylglucosamine reductase | H+ + Nicotinamide adenine dinucleotide phosphate - reduced + UDP-N-acetyl-3-O-(1-carboxyvinyl)-D-glucosamine → Nicotinamide adenine dinucleotide phosphate + UDP-N-acetylmuramate | cytosol | 1.3.1.98 | k141_35_41 | -
UAMAS: UDP-N-acetylmuramoyl-L-alanine synthetase | L-Alanine + ATP + UDP-N-acetylmuramate → ADP + H+ + Phosphate + UDP-N-acetylmuramoyl-L-alanine | cytosol | 6.3.2.8 | k141_24_135 or k141_39_263 | -
UAMAGS: UDP-N-acetylmuramoyl-L-alanyl-D-glutamate synthetase | ATP + D-Glutamate + UDP-N-acetylmuramoyl-L-alanine → ADP + H+ + Phosphate + UDP-N-acetylmuramoyl-L-alanyl-D-glutamate | cytosol | 6.3.2.9 | k141_39_249 or k141_39_266 | -
UAAGDS: UDP-N-acetylmuramoyl-L-alanyl-D-glutamyl-meso-2,6-diaminopimelate synthetase | Meso-2,6-Diaminoheptanedioate + ATP + UDP-N-acetylmuramoyl-L-alanyl-D-glutamate → ADP + H+ + Phosphate + UDP-N-acetylmuramoyl-L-alanyl-D-gamma-glutamyl-meso-2,6-diaminopimelate | cytosol | 6.3.2.13 | k141_39_249 or k141_39_266 or k141_39_268 | -
GALUi: UTP-glucose-1-phosphate uridylyltransferase (irreversible) | D-Glucose 1-phosphate + H+ + UTP → Diphosphate + UDPglucose | cytosol | 2.7.7.64, 2.7.7.9 | k141_16_4 or k141_41_222 | -
GF6PTA: Glutamine-fructose-6-phosphate transaminase | D-Fructose 6-phosphate + L-Glutamine → D-Glucosamine 6-phosphate + L-Glutamate | cytosol | 2.6.1.16 | k141_23_200 | -
PGAMT: Phosphoglucosamine mutase | D-Glucosamine 1-phosphate ⇌ D-Glucosamine 6-phosphate | cytosol | 5.4.2.10 | k141_37_5 | -
GLUR: Glutamate racemase | D-Glutamate ⇌ L-Glutamate | cytosol | 5.1.1.3 | k141_39_372 | -
MI1PP: Myo-inositol 1-phosphatase | H2O + 1D-myo-Inositol 1-phosphate → Myo-Inositol + Phosphate | cytosol | 3.1.3.25 | k141_23_127 | -
UDCPDP: Undecaprenyl-diphosphatase | H2O + Undecaprenyl diphosphate → H+ + Phosphate + Undecaprenyl phosphate | cytosol | - | k141_41_234 or k141_43_39 | -
UDCPDPex: Undecaprenyl-diphosphatase (periplasm) | H2O + Undecaprenyl diphosphate → H+ + Phosphate + Undecaprenyl phosphate | extracellular space | - | k141_41_234 | -

Genes: k141_13_21, k141_19_72, k141_19_1, k141_35_1, k141_23_265, k141_41_127, k141_41_179, k141_41_282, k141_16_4, k141_41_222, k141_23_200, k141_39_372, k141_23_127, k141_39_267, k141_37_5, k141_39_249, k141_39_266, k141_39_268, k141_19_75, k141_39_264, k141_24_135, k141_39_263, k141_35_41, k141_41_234, k141_43_39